Purine and Pyrimidine Biosynthesis in an organism or community that the file does not name
Subsystem of SRR9275458.asm1 (Gibbons-Lab/2021_microbiome_course_data), a genome-scale metabolic model of an organism or community that the file does not name. It holds 28 reactions and 31 genes.
The model file names no subsystems; reactions are grouped by the subsystem or pathway that their identifiers have in BiGG, VMH, KEGG or MetaCyc, so a group may be only a fragment of its pathway.

1. Adenylosuccinate synthase, EC 6.3.4.4
   L-Aspartate + GTP + IMP -> N6-(1,2-Dicarboxyethyl)-AMP + GDP + 2 H+ + Phosphate  (cytosol)
   Genes: k141_23_74

2. Adenylsuccinate lyase, EC 4.3.2.2
   N6-(1,2-Dicarboxyethyl)-AMP <-> AMP + Fumarate  (cytosol)
   Genes: k141_13_86 or k141_15_120

3. Adenylosuccinate lyase, EC 4.3.2.2
   (S)-2-[5-Amino-1-(5-phospho-D-ribosyl)imidazole-4-carboxamido]succinate <-> 5-Amino-1-(5-Phospho-D-ribosyl)imidazole-4-carboxamide + Fumarate  (cytosol)
   Genes: k141_13_86 or k141_15_120

4. Phosphoribosylaminoimidazolecarboxamide formyltransferase, EC 2.1.2.3
   10-Formyltetrahydrofolate + 5-Amino-1-(5-Phospho-D-ribosyl)imidazole-4-carboxamide <-> 5-Formamido-1-(5-phospho-D-ribosyl)imidazole-4-carboxamide + 5,6,7,8-Tetrahydrofolate  (cytosol)
   Genes: k141_26_1

5. IMP cyclohydrolase, EC 2.1.2.3, 3.5.4.10
   H2O + IMP <-> 5-Formamido-1-(5-phospho-D-ribosyl)imidazole-4-carboxamide  (cytosol)
   Genes: k141_26_1

6. Phosphoribosylglycinamide formyltransferase, EC 2.1.2.2
   10-Formyltetrahydrofolate + N1-(5-Phospho-D-ribosyl)glycinamide <-> N2-Formyl-N1-(5-phospho-D-ribosyl)glycinamide + H+ + 5,6,7,8-Tetrahydrofolate  (cytosol)
   Genes: k141_15_150 or k141_15_156 or k141_15_157

7. Phosphoribosylformylglycinamidine synthase, EC 6.3.5.3
   ATP + N2-Formyl-N1-(5-phospho-D-ribosyl)glycinamide + L-Glutamine + H2O -> ADP + 2-(Formamido)-N1-(5-phospho-D-ribosyl)acetamidine + L-Glutamate + 2 H+ + Phosphate  (cytosol)
   Genes: k141_15_152

8. Phosphoribosylaminoimidazole synthase, EC 6.3.3.1
   ATP + 2-(Formamido)-N1-(5-phospho-D-ribosyl)acetamidine -> ADP + 5-amino-1-(5-phospho-D-ribosyl)imidazole + H+ + Phosphate  (cytosol)
   Genes: k141_15_156 or k141_15_157

9. Phosphoribosylaminoimidazole carboxylase, EC 6.3.4.18
   5-amino-1-(5-phospho-D-ribosyl)imidazole + ATP + Bicarbonate -> 5-phosphoribosyl-5-carboxyaminoimidazole + ADP + H+ + Phosphate  (cytosol)
   Genes: k141_15_160 or k141_15_161

10. Phosphoribosylaminoimidazole carboxylase (mutase rxn), EC 5.4.99.18
   5-amino-1-(5-phospho-D-ribosyl)imidazole-4-carboxylate <-> 5-phosphoribosyl-5-carboxyaminoimidazole  (cytosol)
   Genes: k141_15_161

11. Fumarate dependent DHORD, EC 1.3.98.1
   (S)-Dihydroorotate + Fumarate -> Orotate + Succinate  (cytosol)
   Genes: k141_3_1

12. Orotate phosphoribosyltransferase, EC 2.4.2.10
   Orotidine 5'-phosphate + Diphosphate <-> Orotate + 5-Phospho-alpha-D-ribose 1-diphosphate  (cytosol)
   Genes: k141_26_48

13. Glutamine phosphoribosyldiphosphate amidotransferase, EC 2.4.2.14
   L-Glutamine + H2O + 5-Phospho-alpha-D-ribose 1-diphosphate -> L-Glutamate + Diphosphate + 5-Phospho-beta-D-ribosylamine  (cytosol)
   Genes: k141_15_155

14. Phosphoribosylglycinamide synthase, EC 6.3.4.13
   ATP + Glycine + 5-Phospho-beta-D-ribosylamine <-> ADP + N1-(5-Phospho-D-ribosyl)glycinamide + H+ + Phosphate  (cytosol)
   Genes: k141_15_156 or k141_15_157

15. GAR transformylase-T, EC 2.1.2.-
   ATP + Formate + N1-(5-Phospho-D-ribosyl)glycinamide -> ADP + N2-Formyl-N1-(5-phospho-D-ribosyl)glycinamide + H+ + Phosphate  (cytosol)
   Genes: k141_15_150

16. Aspartate carbamoyltransferase, EC 2.1.3.2
   L-Aspartate + Carbamoyl phosphate -> N-Carbamoyl-L-aspartate + H+ + Phosphate  (cytosol)
   Genes: k141_15_139 or k141_26_54

17. Dihydroorotase, EC 3.5.2.3
   (S)-Dihydroorotate + H2O <-> N-Carbamoyl-L-aspartate + H+  (cytosol)
   Genes: k141_26_52 or k141_26_54

18. CTP synthase (glutamine), EC 6.3.4.2
   ATP + L-Glutamine + H2O + UTP -> ADP + CTP + L-Glutamate + 2 H+ + Phosphate  (cytosol)
   Genes: k141_26_107

19. Dihydoorotic acid dehydrogenase (quinone8)
   (S)-Dihydroorotate + Ubiquinone-8 -> Orotate + Ubiquinol-8  (cytosol)
   Genes: k141_26_49 or k141_3_1

20. Dihydroorotic acid (menaquinone-8)
   (S)-Dihydroorotate + Menaquinone 8 -> Menaquinol 8 + Orotate  (cytosol)
   Genes: k141_26_49 or k141_3_1 or (k141_26_49 and k141_26_50)

21. Dihydoorotic acid dehydrogenase  irreversible, EC 1.3.99.11
   (S)-Dihydroorotate + O2 -> Hydrogen peroxide + Orotate  (cytosol)
   Genes: k141_26_49

22. IMP dehydrogenase, EC 1.1.1.205
   H2O + IMP + Nicotinamide adenine dinucleotide -> H+ + Nicotinamide adenine dinucleotide - reduced + Xanthosine 5'-phosphate  (cytosol)
   Genes: k141_15_241 or k141_26_35 or (k141_15_241 and k141_26_35)

23. GMP synthase, EC 6.3.5.2
   ATP + Ammonium + Xanthosine 5'-phosphate -> AMP + GMP + 2 H+ + Diphosphate  (cytosol)
   Genes: k141_23_225 or k141_26_131

24. Guanylate kinase  GMPdATP, EC 2.7.4.8
   DATP + GMP <-> DADP + GDP  (cytosol)
   Genes: k141_15_137

25. GMP synthase, EC 6.3.5.2
   ATP + L-Glutamine + H2O + Xanthosine 5'-phosphate -> AMP + L-Glutamate + GMP + 2 H+ + Diphosphate  (cytosol)
   Genes: k141_23_225 or k141_26_131

26. Orotidine-5'-phosphate decarboxylase, EC 4.1.1.23
   H+ + Orotidine 5'-phosphate -> CO2 + UMP  (cytosol)
   Genes: k141_15_138 or k141_26_48 or k141_26_51

27. Phosphoribosylaminoimidazolesuccinocarboxamide synthase, EC 6.3.2.6
   5-amino-1-(5-phospho-D-ribosyl)imidazole-4-carboxylate + L-Aspartate + ATP -> (S)-2-[5-Amino-1-(5-phospho-D-ribosyl)imidazole-4-carboxamido]succinate + ADP + H+ + Phosphate  (cytosol)
   Genes: k141_15_151

28. YUMP synthetase
   Alpha-D-Ribose 5-phosphate + Uracil <-> H2O + Pseudouridine 5 phosphate  (cytosol)
   Genes: k141_10_35 or k141_15_205 or k141_27_79 or (k141_25_229 and k141_27_79)

Genes: k141_13_86, k141_15_120, k141_23_74, k141_26_1, k141_15_160, k141_15_161, k141_15_139, k141_26_54, k141_26_107, k141_26_49, k141_3_1, k141_26_50, k141_26_52, k141_15_150, k141_15_156, k141_15_157, k141_15_137, k141_15_155, k141_23_225, k141_26_131, k141_15_241, k141_26_35, k141_15_138, k141_26_48, k141_26_51, k141_15_151, k141_15_152, k141_10_35, k141_15_205, k141_27_79, k141_25_229